Synechocystis sp. PCC 6803 (matthiaskoenig/cy3sbml): genome-scale metabolic model of Synechocystis sp. PCC 6803
File iJN678.xml in the GitHub repository matthiaskoenig/cy3sbml.
This is a metabolism model of Synechocystis sp. PCC 6803 in SBML format.
Redistribution and use of any part of this model from BiGG Models knowledge-base, with or without modification, are permitted provided that the following conditions are met: Redistributions of this SBML file must retain the above copyright notice, this list of conditions and the following disclaimer. Redistributions in a different form must reproduce the above copyright notice, this list of conditions and the following disclaimer in the documentation and/or other materials provided with the distribution. This model is distributed in the hope that it will be useful, but WITHOUT ANY WARRANTY; without even the implied warranty of MERCHANTABILITY or FITNESS FOR A PARTICULAR PURPOSE.
Redistributions of this SBML file must retain the above copyright notice, this list of conditions and the following disclaimer.
Redistributions in a different form must reproduce the above copyright notice, this list of conditions and the following disclaimer in the documentation and/or other materials provided with the distribution.
For specific licensing terms about this particular model and regulations of commercial use, see this model in BiGG Models knowledge-base.

The model has 863 reactions, 795 metabolites and 623 genes. Metabolites by compartment: cytosol 680, periplasm 56, extracellular space 49, thylakoid 10.

Subsystems (reactions, genes):
- Transport: 108, 95
- Fatty acid biosynthesis: 102, 15
- Exchange and demand reactions: 57, 0
- Porphyrin and chlorophyll metabolism: 48, 47
- Purine metabolism: 38, 35
- Arginine and proline metabolism: 31, 26
- Glycolysis/Gluconeogenesis: 28, 23
- Phenylalanine tyrosine and tryptophan biosynthesis: 27, 30
- Pyrimidine metabolism: 27, 19
- Galactolipids metabolism: 27, 1
- Sulfur Cysteine and methionine metabolism: 19, 18
- Oxidative phosphorylation: 17, 60
- Reactions with no subsystem: 17, 72
- Glyoxylate and dicarboxylate metabolism: 16, 20
- Valine leucine and isoleucine biosynthesis: 16, 13
- Pyruvate metabolism: 15, 21
- Folate biosynthesis: 15, 7
- Ubiquinone and other pterpenoids biosynthesis: 14, 11
- Carotenoid Biosynthesis: 13, 5
- Pentose phosphate pathway: 13, 11
- Alanine, aspartate and glutamate metabolism: 12, 12
- Nitrogen metabolism: 12, 12
- Starch and sucrose metabolism: 12, 9
- Histidine metabolism: 11, 10
- Lysine metabolism: 11, 10
- Riboflavin metabolism: 10, 6
- Peptidoglycan biosynthesis: 10, 8
- Sulfolipid Biosynthesis: 10, 2
- Terpenoid backbone biosynthesis: 9, 7
- Pantothenate and CoA biosynthesis: 9, 8
- Urea cycle and metabolism of amino groups: 8, 8
- Nicotinate and nicotinamide metabolism: 8, 8
- Fructose and mannose metabolism: 8, 10
- Glutamate metabolism: 8, 10
- Others: 7, 2
- Citrate cycle (TCA cycle): 6, 7
- Thiamine metabolism: 6, 5
- Glycerolipid metabolism: 6, 6
- Carbon fixation: 6, 8
- Sterol biosynthesis: 6, 6
- Aminosugars metabolism: 6, 6
- Lipopolysaccharide biosynthesis: 5, 4
- Vitamin B6 metabolism: 5, 2
- Nucleotide sugars metabolism: 4, 5
- PHB byosynthesis: 3, 4
- C5-Branched dibasic acid metabolism: 3, 5
- Biotin metabolism: 3, 3
- Glutathione metabolism: 3, 4
- Steroid biosynthesis: 3, 2
- Cyanophycin metabolism: 2, 2
- Inositol phosphate metabolism: 2, 3
- Hydrogen production: 1, 5

Biomass reaction Autotrophic Biomass Ecuation: 0.000223 10-Formyltetrahydrofolate [cytosol] + 0.000223 5-Methyltetrahydrofolate [cytosol] + 0.000279 Acetyl-CoA [cytosol] + 0.000223 Adenosylcobalamin [cytosol] + 0.39075 L-Alanine [cytosol] + 0.000223 S-Adenosyl-L-methionine [cytosol] + 0.23195 L-Arginine [cytosol] + 0.18658 L-Asparagine [cytosol] + 0.23149 L-Aspartate [cytosol] + 53.4862 ATP [cytosol] + 0.00026324 Alpha-Tocopherol [cytosol] + 1.4478e-05 Beta-Tocopherol [cytosol] + 0.004512 Calcium [cytosol] + 0.0034222 Beta-Carotene [cytosol] + 0.021191 Chlorophyll a [cytosol] + 0.000223 Chorismate [cytosol] + 0.0001675 Coenzyme A [cytosol] + 0.0030293 Co2+ [cytosol] + 0.1241 CTP [cytosol] + 0.003008 Copper [cytosol] + 0.045834 L-Cysteine [cytosol] + 0.026311 DATP [cytosol] + 0.024022 DCTP [cytosol] + 0.020767 Digalactosyl-diacylglycerol(n-C16) [cytosol] + 0.0015338 Digalactosyl-diacylglycerol(n-C16 1) [cytosol] + 0.0003552 Digalactosyl-diacylglycerol(n-C18 0) [cytosol] + 0.00046418 Digalactosyl-diacylglycerol(n-C18 1) [cytosol] + 0.00046418 Digalactosyl-diacylglycerol(n-C18 1) [cytosol] + 0.0053017 Digalactosyl-diacylglycerol(n-C18 2) [cytosol] + 0.011532 Digalactosyl-diacylglycerol(n-C18 3) [cytosol] + 0.00015136 Digalactosyl-diacylglycerol(n-C18 3) [cytosol] + 0.00062563 Digalactosyl-diacylglycerol(n-C18 4) [cytosol] + 0.024092 DGTP [cytosol] + 0.00022376 Delta-Tocopherol [cytosol] + 0.026402 DTTP [cytosol] + 0.0025182 Echinenone [cytosol] + 0.0002233 Flavin adenine dinucleotide oxidized [cytosol] + 0.006816 Fe2+ [cytosol] + 0.006816 Iron (Fe3+) [cytosol] + 0.0016142 Gamma-Carotene [cytosol] + 0.25602 L-Glutamine [cytosol] + 0.27871 L-Glutamate [cytosol] + 0.33982 Glycine [cytosol] + 0.21031 Glycogen [cytosol] + 0.000223 Reduced glutathione [cytosol] + 1.4478e-05 Gamma-Tocopherol [cytosol] + 0.13259 GTP [cytosol] + 48.7499 H2O [cytosol] + 0.000223 Heme A C49H55FeN4O6 [cytosol] + 0.000223 Heme O [cytosol] + 0.085649 L-Histidine [cytosol] + 0.28889 L-Isoleucine [cytosol] + 0.1692 Potassium [cytosol] + 0.52501 L-Leucine [cytosol] + 0.025228 Lipid A Disaccharide [cytosol] + 0.1926 L-Lysine [cytosol] + 3.1267e-05 Malonyl CoA [cytosol] + 0.090279 L-Methionine [cytosol] + 0.0075733 Magnesium [cytosol] + 0.030329 1,2-Diacyl-3-beta-D-galactosyl-sn-glycerol (n-C16) [cytosol] + 0.0017653 1,2-Diacyl-3-beta-D-galactosyl-sn-glycerol (n-C16 1) [cytosol] + 7.8137e-05 1,2-Diacyl-3-beta-D-galactosyl-sn-glycerol (n-C18 0) [cytosol] + 0.00072349 1,2-Diacyl-3-beta-D-galactosyl-sn-glycerol (n-C18 1) [cytosol] + 0.00072349 1,2-Diacyl-3-beta-D-galactosyl-sn-glycerol (n-C18 1) [cytosol] + 0.0096572 1,2-Diacyl-3-beta-D-galactosyl-sn-glycerol (n-C18 2) [cytosol] + 0.014397 1,2-Diacyl-3-beta-D-galactosyl-sn-glycerol (n-C18 3) [cytosol] + 7.2349e-05 1,2-Diacyl-3-beta-D-galactosyl-sn-glycerol (n-C18 3) [cytosol] + 0.00043409 1,2-Diacyl-3-beta-D-galactosyl-sn-glycerol (n-C18 4) [cytosol] + 0.0002233 5,10-Methylenetetrahydrofolate [cytosol] + 0.003029 Manganese [cytosol] + 0.0030293 Molybdate [cytosol] + 0.003787 Sodium [cytosol] + 0.0017867 Nicotinamide adenine dinucleotide [cytosol] + 4.4667e-05 Nicotinamide adenine dinucleotide - reduced [cytosol] + 0.00011167 Nicotinamide adenine dinucleotide phosphate [cytosol] + 0.000335 Nicotinamide adenine dinucleotide phosphate - reduced [cytosol] + 0.01136 Ammonium [cytosol] + 0.025228 Peptidoglycan subunit of Synechocystis sp. PCC8603 [periplasm] + 0.0079965 Phosphatidylglycerol (dihexadecanoyl, n-C16:0) [cytosol] + 0.00013632 Phosphatidylglycerol (dihexadec-9-enoyl, n-C16:1) [cytosol] + 0.00027416 Phosphatidylglycerol (dioctadecanoyl, n-C18:0) [cytosol] + 0.00051025 Phosphatidylglycerol (dioctadec-9-enoyl, n-C18 1) [cytosol] + 0.00051025 Phosphatidylglycerol (dioctadec-11-enoyl, n-C18:1) [cytosol] + 0.0051823 Phosphatidylglycerol (dioctadec-9-12-dienoyl, n-C18 2) [cytosol] + 1e-06 Phosphatidylglycerol (dioctadec-6-9-12-trienoyl, n-C18 3) [cytosol] + 0.0012947 Phosphatidylglycerol (dioctadec-9-12-15-trienoyl, n-C18 3) [cytosol] + 1e-06 Phosphatidylglycerol (dioctadec-6-9-12-15-tetraenoyl, n-C18 4) [cytosol] + 0.18473 L-Phenylalanine [cytosol] + 0.00022333 Protoheme [cytosol] + 0.0016444 Phylloquinone [cytosol] + 0.23611 L-Proline [cytosol] + 0.03327 Putrescine [cytosol] + 0.00022333 Riboflavin [cytosol] + 0.26713 L-Serine [cytosol] + 0.003787 Sulfate [cytosol] + 0.0067443 Spermidine [cytosol] + 0.023887 Sulfoquinovosyldiacylglycerol (n-C16 0) [cytosol] + 0.0027596 Sulfoquinovosyldiacylglycerol (n-C16 1) [cytosol] + 0.00052434 Sulfoquinovosyldiacylglycerol (n-C18 0) [cytosol] + 0.0030684 Sulfoquinovosyldiacylglycerol (n-C18 1) [cytosol] + 0.0030684 Sulfoquinovosyldiacylglycerol (n-C18 1) [cytosol] + 0.0081564 Sulfoquinovosyldiacylglycerol (n-C18 2) [cytosol] + 0.00025246 Sulfoquinovosyldiacylglycerol (n-C18 3) [cytosol] + 0.00034956 Sulfoquinovosyldiacylglycerol (n-C18 3) [cytosol] + 1e-06 Sulfoquinovosyldiacylglycerol (n-C18 4) [cytosol] + 9.8267e-05 Succinyl-CoA [cytosol] + 0.00022333 5,6,7,8-Tetrahydrofolate [cytosol] + 0.25278 L-Threonine [cytosol] + 0.071297 L-Tryptophan [cytosol] + 0.13426 L-Tyrosine [cytosol] + 5.353e-05 Undecaprenyl diphosphate [cytosol] + 0.13735 UTP [cytosol] + 0.31019 L-Valine [cytosol] + 0.0029056 Zeaxanthin [cytosol] + 0.003008 Zinc [cytosol] => 53.35 ADP [cytosol] + 53.35 H+ [cytosol] + 53.3462 Phosphate [cytosol] + 0.63107 Diphosphate [cytosol]

Biomass reaction Mixotrophic Biomass Ecuation: 0.000223 10-Formyltetrahydrofolate [cytosol] + 0.000223 5-Methyltetrahydrofolate [cytosol] + 0.000279 Acetyl-CoA [cytosol] + 0.000223 Adenosylcobalamin [cytosol] + 0.39075 L-Alanine [cytosol] + 0.000223 S-Adenosyl-L-methionine [cytosol] + 0.23195 L-Arginine [cytosol] + 0.18658 L-Asparagine [cytosol] + 0.23149 L-Aspartate [cytosol] + 38.5262 ATP [cytosol] + 0.00026324 Alpha-Tocopherol [cytosol] + 1.4478e-05 Beta-Tocopherol [cytosol] + 0.004512 Calcium [cytosol] + 0.0034222 Beta-Carotene [cytosol] + 0.021191 Chlorophyll a [cytosol] + 0.000223 Chorismate [cytosol] + 0.0001675 Coenzyme A [cytosol] + 0.0030293 Co2+ [cytosol] + 0.1241 CTP [cytosol] + 0.003008 Copper [cytosol] + 0.045834 L-Cysteine [cytosol] + 0.026311 DATP [cytosol] + 0.024022 DCTP [cytosol] + 0.020767 Digalactosyl-diacylglycerol(n-C16) [cytosol] + 0.0015338 Digalactosyl-diacylglycerol(n-C16 1) [cytosol] + 0.0003552 Digalactosyl-diacylglycerol(n-C18 0) [cytosol] + 0.00046418 Digalactosyl-diacylglycerol(n-C18 1) [cytosol] + 0.00046418 Digalactosyl-diacylglycerol(n-C18 1) [cytosol] + 0.0053017 Digalactosyl-diacylglycerol(n-C18 2) [cytosol] + 0.011532 Digalactosyl-diacylglycerol(n-C18 3) [cytosol] + 0.00015136 Digalactosyl-diacylglycerol(n-C18 3) [cytosol] + 0.00062563 Digalactosyl-diacylglycerol(n-C18 4) [cytosol] + 0.024092 DGTP [cytosol] + 0.00022376 Delta-Tocopherol [cytosol] + 0.026402 DTTP [cytosol] + 0.0025182 Echinenone [cytosol] + 0.0002233 Flavin adenine dinucleotide oxidized [cytosol] + 0.006816 Fe2+ [cytosol] + 0.006816 Iron (Fe3+) [cytosol] + 0.0016142 Gamma-Carotene [cytosol] + 0.25602 L-Glutamine [cytosol] + 0.27871 L-Glutamate [cytosol] + 0.33982 Glycine [cytosol] + 0.000223 Reduced glutathione [cytosol] + 1.4478e-05 Gamma-Tocopherol [cytosol] + 0.13259 GTP [cytosol] + 33.7899 H2O [cytosol] + 0.000223 Heme A C49H55FeN4O6 [cytosol] + 0.000223 Heme O [cytosol] + 0.085649 L-Histidine [cytosol] + 0.28889 L-Isoleucine [cytosol] + 0.1692 Potassium [cytosol] + 0.52501 L-Leucine [cytosol] + 0.025228 Lipid A Disaccharide [cytosol] + 0.1926 L-Lysine [cytosol] + 3.1267e-05 Malonyl CoA [cytosol] + 0.090279 L-Methionine [cytosol] + 0.0075733 Magnesium [cytosol] + 0.030329 1,2-Diacyl-3-beta-D-galactosyl-sn-glycerol (n-C16) [cytosol] + 0.0017653 1,2-Diacyl-3-beta-D-galactosyl-sn-glycerol (n-C16 1) [cytosol] + 7.8137e-05 1,2-Diacyl-3-beta-D-galactosyl-sn-glycerol (n-C18 0) [cytosol] + 0.00072349 1,2-Diacyl-3-beta-D-galactosyl-sn-glycerol (n-C18 1) [cytosol] + 0.00072349 1,2-Diacyl-3-beta-D-galactosyl-sn-glycerol (n-C18 1) [cytosol] + 0.0096572 1,2-Diacyl-3-beta-D-galactosyl-sn-glycerol (n-C18 2) [cytosol] + 0.014397 1,2-Diacyl-3-beta-D-galactosyl-sn-glycerol (n-C18 3) [cytosol] + 7.2349e-05 1,2-Diacyl-3-beta-D-galactosyl-sn-glycerol (n-C18 3) [cytosol] + 0.00043409 1,2-Diacyl-3-beta-D-galactosyl-sn-glycerol (n-C18 4) [cytosol] + 0.0002233 5,10-Methylenetetrahydrofolate [cytosol] + 0.003029 Manganese [cytosol] + 0.0030293 Molybdate [cytosol] + 0.003787 Sodium [cytosol] + 0.0017867 Nicotinamide adenine dinucleotide [cytosol] + 4.4667e-05 Nicotinamide adenine dinucleotide - reduced [cytosol] + 0.00011167 Nicotinamide adenine dinucleotide phosphate [cytosol] + 0.000335 Nicotinamide adenine dinucleotide phosphate - reduced [cytosol] + 0.01136 Ammonium [cytosol] + 0.025228 Peptidoglycan subunit of Synechocystis sp. PCC8603 [periplasm] + 0.0079965 Phosphatidylglycerol (dihexadecanoyl, n-C16:0) [cytosol] + 0.00013632 Phosphatidylglycerol (dihexadec-9-enoyl, n-C16:1) [cytosol] + 0.00027416 Phosphatidylglycerol (dioctadecanoyl, n-C18:0) [cytosol] + 0.00051025 Phosphatidylglycerol (dioctadec-9-enoyl, n-C18 1) [cytosol] + 0.00051025 Phosphatidylglycerol (dioctadec-11-enoyl, n-C18:1) [cytosol] + 0.0051823 Phosphatidylglycerol (dioctadec-9-12-dienoyl, n-C18 2) [cytosol] + 1e-06 Phosphatidylglycerol (dioctadec-6-9-12-trienoyl, n-C18 3) [cytosol] + 0.0012947 Phosphatidylglycerol (dioctadec-9-12-15-trienoyl, n-C18 3) [cytosol] + 1e-06 Phosphatidylglycerol (dioctadec-6-9-12-15-tetraenoyl, n-C18 4) [cytosol] + 0.18473 L-Phenylalanine [cytosol] + 0.00022333 Protoheme [cytosol] + 0.0016444 Phylloquinone [cytosol] + 0.23611 L-Proline [cytosol] + 0.03327 Putrescine [cytosol] + 0.00022333 Riboflavin [cytosol] + 0.26713 L-Serine [cytosol] + 0.003787 Sulfate [cytosol] + 0.0067443 Spermidine [cytosol] + 0.023887 Sulfoquinovosyldiacylglycerol (n-C16 0) [cytosol] + 0.0027596 Sulfoquinovosyldiacylglycerol (n-C16 1) [cytosol] + 0.00052434 Sulfoquinovosyldiacylglycerol (n-C18 0) [cytosol] + 0.0030684 Sulfoquinovosyldiacylglycerol (n-C18 1) [cytosol] + 0.0030684 Sulfoquinovosyldiacylglycerol (n-C18 1) [cytosol] + 0.0081564 Sulfoquinovosyldiacylglycerol (n-C18 2) [cytosol] + 0.00025246 Sulfoquinovosyldiacylglycerol (n-C18 3) [cytosol] + 0.00034956 Sulfoquinovosyldiacylglycerol (n-C18 3) [cytosol] + 1e-06 Sulfoquinovosyldiacylglycerol (n-C18 4) [cytosol] + 9.8267e-05 Succinyl-CoA [cytosol] + 0.00022333 5,6,7,8-Tetrahydrofolate [cytosol] + 0.25278 L-Threonine [cytosol] + 0.071297 L-Tryptophan [cytosol] + 0.13426 L-Tyrosine [cytosol] + 5.353e-05 Undecaprenyl diphosphate [cytosol] + 0.13735 UTP [cytosol] + 0.31019 L-Valine [cytosol] + 0.0029056 Zeaxanthin [cytosol] + 0.003008 Zinc [cytosol] => 38.39 ADP [cytosol] + 38.39 H+ [cytosol] + 38.3862 Phosphate [cytosol] + 0.63107 Diphosphate [cytosol]